Organism: Escherichia coli O6:H1 (strain CFT073 / ATCC 700928 / UPEC)
Category: Metabolite Pathway / Metabolic

Description:
The sulfur metabolism pathway starts in three possible ways. The first is the uptake of sulfate through an active transport reaction via a sulfate transport system containing an ATP-binding protein which hydrolyses ATP. Sulfate is converted by the sulfate adenylyltransferase enzymatic complex to adenosine phosphosulfate through the addition of adenine from a molecule of ATP, along with one phosphate group. Adenosine phosphosulfate is further converted to phoaphoadenosine phosphosulfate through an ATP hydrolysis and dehydrogenation reaction by the adenylyl-sulfate kinase. Phoaphoadenosine phosphosulfate is finally dehydrogenated and converted to sulfite by phosphoadenosine phosphosulfate reductase. This reaction requires magnesium, and adenosine 3',5'-diphosphate is the bi-product. A thioredoxin is also oxidized. Sulfite can also be produced from the dehydrogenation of cyanide along with the conversion of thiosulfate to thiocyanate by the thiosulfate sulfurtransferase enzymatic complex. Sulfite next undergoes a series of reactions that lead to the production of pyruvic acid, which is a precursor for pathways such as gluconeogenesis. The first reaction in this series is the conversion of sulfite to hydrogen sulfide through hygrogenation and the deoxygenation of sulfite to form a water molecule. The reaction is catalyzed by the sulfite reductase [NADPH] flavoprotein alpha and beta components. Siroheme, 4Fe-4S, flavin mononucleotide, and FAD function as cofactors or prosthetic groups. Hydrogen sulfide next undergoes dehydrogenation in a reversible reaction to form L-Cysteine and acetic acid, via the cysteine synthase complex and the coenzyme pyridoxal 5'-phosphate. L-Cysteine is dehydrogenated and converted to 2-aminoacrylic acid (a bronsted acid) and hydrogen sulfide(which may be reused) by a larger enzymatic complex composed of cysteine synthase A/B, protein malY, cystathionine-β-lyase, and tryptophanase, along with the coenzyme pyridoxal 5'-phosphate. 2-aminoacrylic acid isomerizes to 2-iminopropanoate, which along with a water molecule and a hydrogen ion is lastly converted to pyruvic acid and ammonium in a spontaneous fashion. The second possible initial starting point for sulfur metabolism is the import of taurine(an alternate sulfur source) into the cytoplasm via the taurine ABC transporter complex. Taurine, oxoglutaric acid, and oxygen are converted to sulfite by the alpha-ketoglutarate-dependent taurine dioxygenase. Carbon dioxide, succinic acid, and aminoacetaldehyde are bi-products of this reaction. Sulfite next enters pyruvic acid synthesis as already described. The third variant of sulfur metabolism starts with the import of an alkyl sulfate, in this case 1-butanesulfonate, into the cytoplasm via an aliphatic sulfonate ABC transporter complex which hydrolyses ATP. 1-butanesulfonate is dehydrogenated and along with oxygen is converted to sulfite and betaine aldehyde by the FMNH2-dependent alkanesulfonate monooxygenase enzyme. Water and flavin mononucleotide(which is used in a subsequent reaction as a prosthetic group) are also produced. Sulfite is next converted to pyruvic acid by the process already described.

References:
PMID 2185135, PMID 1316900, PMID 9278503, PMID 16738553, PMID 1332767, PMID 8955387, PMID 3045764, PMID 1712397, PMID 9097039, PMID 14672665, PMID 7982894

Pathway: Sulfur Metabolism (Isethionate) (SMP0436332)